Antarctobacter_heliothermus (AuReMe/HoloInteract): aerobic respiration I (cytochrome c)
Organism: Antarctobacter heliothermus
5 reactions and 27 genes.
The model file names no subsystems; reactions are grouped by the subsystem or pathway that their identifiers have in BiGG, VMH, KEGG or MetaCyc, so a group may be only a fragment of its pathway.

1. NADH dehydrogenase (Menaquinone 7 & cpd00418 proton) (NQOR-RXN)
   an electron-transfer quinone + NAD(P)H + H+ → an electron-transfer quinol + NAD(P)+  (cytosol)
   Genes: (BSI__Pflu_U_BE1__k141_43791_5) or (BSI__Pflu_U_BE1__k141_128250_9)

2. NADH dehydrogenase (ubiquinone-8 ) (NADH-DEHYDROG-A-RXN)
   5 H+ [cytosol] + NADH [cytosol] + a ubiquinone [cytosol] ⇌ 4 H+ [extracellular] + NAD+ [cytosol] + a ubiquinol [cytosol]
   Genes: (BSI__Pflu_U_BE1__k141_192772_16) or (BSI__Pflu_U_BE1__k141_146083_6) or (BSI__Pflu_U_BE1__k141_146083_1) or (BSI__Pflu_U_BE1__k141_192772_4) or (BSI__Pflu_U_BE1__k141_192772_5) or (BSI__Pflu_U_BE1__k141_192772_6) or (BSI__Pflu_U_BE1__k141_174355_2) or (BSI__Pflu_U_BE1__k141_146083_4) or (BSI__Pflu_U_BE1__k141_192772_14) or (BSI__Pflu_U_BE1__k141_6750_3) or (BSI__Pflu_U_BE1__k141_9082_9) or (BSI__Pflu_U_BE1__k141_192772_9) or (BSI__Pflu_U_BE1__k141_146083_8) or (BSI__Pflu_U_BE1__k141_112759_7) or (BSI__Pflu_U_BE1__k141_192772_12) or (BSI__Pflu_U_BE1__k141_192772_7)

3. 1.10.2.2-RXN
   a ubiquinol [cytosol] + 2 an oxidized c-type cytochrome [extracellular] → 2 H+ [extracellular] + a ubiquinone [cytosol] + 2 a reduced c-type cytochrome [extracellular]
   Genes: BSI__Pflu_U_BE1__k141_62277_5

4. CYTOCHROME-C-OXIDASE-RXN
   8 H+ [cytosol] + dioxygen [cytosol] + 4 a reduced c-type cytochrome [extracellular] → 4 H+ [extracellular] + 2 H2O [cytosol] + 4 an oxidized c-type cytochrome [extracellular]
   Genes: (BSI__Pflu_U_BE1__k141_161218_15) or (BSI__Pflu_U_BE1__k141_50846_7) or (BSI__Pflu_U_BE1__k141_161218_19) or (BSI__Pflu_U_BE1__k141_167621_6) or (BSI__Pflu_U_BE1__k141_50846_6) or (BSI__Pflu_U_BE1__k141_82988_7)

5. succinate dehydrogenase (irreversible) (SUCCINATE-DEHYDROGENASE-UBIQUINONE-RXN)
   a ubiquinone + succinate → a ubiquinol + fumarate  (cytosol)
   Genes: (BSI__Pflu_U_BE1__k141_39026_8) or (BSI__Pflu_U_BE1__k141_63420_1)